# Glyoxylate and dicarboxylate metabolism - Rhizobium sp. 32-5/1
KEGG pathway rhio00630
Organism: Rhizobium sp. 32-5/1 (Prokaryotes > Bacteria > Alphaproteobacteria > Rhizobium)
The steps and any description are KEGG's general ones. This genome's genes are matched to them by orthology.
Only part of this genome's gene assignments is listed here.
Class: Metabolism > Carbohydrate metabolism

[Reactions]
  (R)-Methylmalonyl-CoA <=> Succinyl-CoA (R00833, EC 5.4.99.2). Catalysed by methylmalonyl-CoA mutase: scpA (P6U16_12095).
  Hydrogen peroxide => Oxygen. 2 Hydrogen peroxide <=> Oxygen + 2 H2O (R00009, EC 1.11.1.6). Catalysed by catalase: catE (P6U16_12995).
  Glycine => Ammonia. Glycine + Tetrahydrofolate + NAD+ <=> 5,10-Methylenetetrahydrofolate + Ammonia + CO2 + NADH + H+ (R01221, EC 1.4.1.27). Catalysed by dihydrolipoyl dehydrogenase: lpdA (P6U16_13785), lpdA (P6U16_14645); glycine cleavage system T protein (aminomethyltransferase): gcvT (P6U16_00375); glycine cleavage system H protein: gcvH (P6U16_00370).
  Isocitrate => Glyoxylate. Isocitrate <=> Succinate + Glyoxylate (R00479, EC 4.1.3.1). Catalysed by isocitrate/methylisocitrate lyase: aceA (P6U16_06935).
  Acetate => Acetyl-CoA. ATP + Acetate + CoA <=> AMP + Diphosphate + Acetyl-CoA (R00235, EC 6.2.1.1). Catalysed by acetyl-CoA synthetase: acs (P6U16_11705).
  N-Formylderivatives => Formate. 10-Formyltetrahydrofolate + H2O <=> Formate + Tetrahydrofolate (R00944, EC 3.5.1.10). Catalysed by formyltetrahydrofolate deformylase: purU (P6U16_15065), purU (P6U16_26310), purU (P6U16_26580), purU (P6U16_27255).
